One subsystem of AGORA2 Escherichia coli P0304816 1, a genome-scale metabolic model of Escherichia coli P0304816 1, version 2.01: 16 reactions and 16 genes.

reaction | equation | compartment | EC | gene rule | PMID
3-Hydroxyphenylacetate,NADH:oxygen oxidoreductase (3-hydroxylating) | 3-Hydroxyphenylacetate + H+ + NADH + O2 -> (3,4-dihydroxyphenyl)acetate + H2O + NAD+ | cytosol | 1.14.13.3 | ECP03048161_RS13280 | -
3,4-dihydroxyphenylacetate 2,3-dioxygenase | (3,4-dihydroxyphenyl)acetate + O2 -> 5-Carboxymethyl-2-hydroxymuconate semialdehyde + H+ | cytosol | 1.13.11.15 | ECP03048161_RS13250 | -
4 carboxy 2 hydroxymuconate 6 semialdehyde dehydrogenase | 5-Carboxymethyl-2-hydroxymuconate semialdehyde + H2O + NAD+ -> 5-Carboxymethyl-2-hydroxymuconate + 2 H+ + NADH | cytosol | 1.1.1.312 | ECP03048161_RS13245 | -
5 carboxymethyl 2 hydroxymuconate delta isomerase | 5-Carboxymethyl-2-hydroxymuconate <-> 5-Carboxy-2-oxohept-3-enedioate | cytosol | 5.3.3.10 | ECP03048161_RS13255 | -
5 carboxy 2 oxohept 3 enedioate decarboxylation | 5-Carboxy-2-oxohept-3-enedioate + H+ -> 2-Hydroxyhepta-2-4-dienedioate + CO2 | cytosol | 4.1.1.68 | ECP03048161_RS13240 | -
2-hydroxyhepta-2,4-diene-1,7-dioate isomerase | 2-Hydroxyhepta-2-4-dienedioate <-> 2-Oxohept-3-ene-1,7-dioate | cytosol | 4.1.1.68 | ECP03048161_RS13240 | -
2-oxo-hept-3-ene-1,7-dioate hydratase | 2-Oxohept-3-ene-1,7-dioate + H2O -> 2,4-Dihydroxyhept-2-enedioate | cytosol | 4.2.1.- | ECP03048161_RS13260 | -
2,4-dihydroxyhept-2-ene-1,7-dioic acid aldolase | 2,4-Dihydroxyhept-2-enedioate -> Pyruvate + Succinic semialdehyde | cytosol | 4.1.2.52 | ECP03048161_RS13265 | -
4-hydroxyphenylacetate,nadh[c]:oxygen oxidoreductase (3-hydroxylating) | 4-hydroxyphenylacetate + H+ + NADH + O2 -> (3,4-dihydroxyphenyl)acetate + H2O + NAD+ | cytosol | 1.14.13.3 | ECP03048161_RS13280 | -
Arogenate dehydrogenase (NAD+) | L-Arogenate + NAD+ <-> CO2 + NADH + L-tyrosine | cytosol | 1.3.1.43 | 1116177.3.3378_10_23.peg | -
2-iminoacetate synthase | S-Adenosyl-L-methionine + NADPH + L-tyrosine <-> 5-Deoxyadenosine + H+ + Iminoglycine + L-methionine + NADP+ + p-Cresol | cytosol | - | 1116177.3.4989.peg | -
Tyrosine Transaminase | 2-Oxoglutarate + L-tyrosine <-> 3-(4-hydroxyphenyl)pyruvate + L-glutamate | cytosol | 2.6.1.1, 2.6.1.5, 2.6.1.57, 2.6.1.9 | 1116177.3.1131_21.peg or 1116177.3.2530_21.peg or 1116177.3.2820_20.peg or 1116177.3.5064_16.peg | -
4-Hydroxyphenylpyruvate:Oxygen Oxidoreductase | 3-(4-hydroxyphenyl)pyruvate + O2 -> CO2 + homogentisate | cytosol | 1.13.11.27 | ECP03048161_RS00705 | -
prephenate dehydrogenase | NAD+ + Prephenate -> 3-(4-hydroxyphenyl)pyruvate + CO2 + NADH | cytosol | 1.3.1.12 | 1116177.3.3378_10_23.peg | -
PrephenateNADP+ oxidoreductase(decarboxylating) | NADP+ + Prephenate -> 3-(4-hydroxyphenyl)pyruvate + CO2 + NADPH | cytosol | 1.3.1.13 | ECP03048161_RS09300 | -
Tyramine:Oxygen Oxidoreductase (Deaminating) (Flavin-Containing) (Cytosol) | H2O + O2 + Tyramine -> (4-hydroxyphenyl)acetaldehyde + Hydrogen peroxide + Ammonium | cytosol | 1.4.3.21, 1.4.3.4, 1.4.9.2, 1.4.99.4 | ECP03048161_RS16750 | -

Subsystem: Tyrosine metabolism